Nitrogen metabolism in Saccharomyces cerevisiae S288C
Subsystem of S. cerevisiae genome-scale model (biosustain/cameo), a genome-scale metabolic model of Saccharomyces cerevisiae S288C. It holds 3 reactions and 4 genes.

1. Probable hydrolase NIT2, EC 3.5.-.-
   indole-3-acetonitrile_C10H8N2 -> NH3_H3N + indoleacetate_C10H9NO2  (cytoplasm)
   Genes: NIT1 or NIT2 or NIT3

2. Urea carboxylase, EC 6.3.4.6
   ATP_C10H16N5O13P3 + CO2_CO2 + urea_CH4N2O <-> ADP_C10H15N5O10P2 + phosphate_H3O4P + urea-1-carboxylate_C2H4N2O3  (cytoplasm)
   Genes: DUR12

3. Allophanate hydrolase, EC 3.5.1.54
   urea-1-carboxylate_C2H4N2O3 -> 2 CO2_CO2 + 2 NH3_H3N  (cytoplasm)
   Genes: DUR12

Genes: DUR12, NIT1, NIT2, NIT3